eco_living2 (igem2016-uoft-drylab/gol_FBA): genome-scale metabolic model of Escherichia coli str. K-12 substr. MG1655
File eco_living2.xml in the GitHub repository igem2016-uoft-drylab/gol_FBA.

The model has 2584 reactions, 2138 metabolites and 1366 genes. Metabolites by compartment: cytoplasm 1048, extracellular 648, periplasm 442.

Subsystems (reactions, genes):
- Transport, Inner Membrane: 332, 248
- Exchange and demand reactions: 330, 0
- Transport, Outer Membrane Porin: 270, 7
- Glycerophospholipid Metabolism: 246, 24
- Cofactor and Prosthetic Group Biosynthesis: 219, 179
- Alternate Carbon Metabolism: 195, 178
- Nucleotide Salvage Pathway: 140, 78
- Cell Envelope Biosynthesis: 134, 53
- Inorganic Ion Transport and Metabolism: 112, 82
- Lipopolysaccharide Biosynthesis / Recycling: 71, 56
- Oxidative Phosphorylation: 52, 99
- Transport, Outer Membrane: 46, 24
- Membrane Lipid Metabolism: 41, 15
- Arginine and Proline Metabolism: 40, 41
- Murein Recycling: 38, 29
- Unassigned: 27, 34
- Purine and Pyrimidine Biosynthesis: 25, 22
- Tyrosine, Tryptophan, and Phenylalanine Metabolism: 23, 24
- tRNA Charging: 22, 24
- Glycolysis/Gluconeogenesis: 22, 33
- Threonine and Lysine Metabolism: 19, 20
- Valine, Leucine, and Isoleucine Metabolism: 16, 15
- Methionine Metabolism: 15, 15
- Murein Biosynthesis: 15, 10
- Citric Acid Cycle: 14, 22
- Glycine and Serine Metabolism: 14, 15
- Nitrogen Metabolism: 13, 16
- Cysteine Metabolism: 13, 25
- Pentose Phosphate Pathway: 12, 15
- Pyruvate Metabolism: 10, 39
- Histidine Metabolism: 10, 9
- Methylglyoxal Metabolism: 9, 8
- Alanine and Aspartate Metabolism: 9, 12
- Folate Metabolism: 9, 10
- Anaplerotic Reactions: 8, 10
- Glutamate Metabolism: 6, 11
- Glyoxylate Metabolism: 4, 4
- Reactions with no subsystem: 3, 0

Biomass reaction E. coli biomass objective function (iJO1366) - WT - with 53.95 GAM estimate: 0.000605 two disacharide linked murein units, tripeptide crosslinked tetrapeptide (A2pm->D-ala) (middle of chain) [periplasm] + 0.004439 Phosphatidylglycerol (dihexadec-9-enoyl, n-C16:1) [cytoplasm] + 5.5e-05 Undecaprenyl diphosphate [cytoplasm] + 0.000324 Zinc [cytoplasm] + 0.002288 Phosphatidylglycerol (dioctadec-11-enoyl, n-C18:1) [cytoplasm] + 0.000223 Reduced glutathione [cytoplasm] + 0.000223 Thiamine diphosphate [cytoplasm] + 0.209121 GTP [cytoplasm] + 0.004952 Calcium [cytoplasm] + 0.000673 three disacharide linked murein units (tetrapeptide crosslinked tetrapeptide (A2pm->D-ala) & tetrapeptide corsslinked tetrapeptide (A2pm->D-ala)) (middle of chain) [periplasm] + 2.5e-05 [2Fe-2S] iron-sulfur cluster [cytoplasm] + 0.001345 two linked disacharide tripeptide murein units (uncrosslinked, middle of chain) [periplasm] + 0.008253 magnesium [cytoplasm] + 0.002944 cardiolipin (tetrahexadecanoyl, n-C16:0) [periplasm] + 48.7529 H2O [cytoplasm] + 0.00229 cardiolipin (tetrahexadec-9-enoyl, n-C16:1) [periplasm] + 0.00118 cardiolipin (tetraoctadec-11-enoyl, n-C18:1) [periplasm] + 0.005381 two linked disacharide tetrapeptide murein units (uncrosslinked, middle of chain) [periplasm] + 0.005448 two disacharide linked murein units, tetrapeptide corsslinked tetrapeptide (A2pm->D-ala) (middle of chain) [periplasm] + 0.03327 Putrescine [cytoplasm] + 0.28742 L-Arginine [cytoplasm] + 0.000223 5,10-Methylenetetrahydrofolate [cytoplasm] + 0.214798 L-Proline [cytoplasm] + 0.000223 Riboflavin [cytoplasm] + 0.180021 L-Phenylalanine [cytoplasm] + 0.000223 Protoheme [cytoplasm] + 0.000658 Mn2+ [cytoplasm] + 0.234232 L-Asparagine [cytoplasm] + 0.000223 chorismate [cytoplasm] + 0.000223 10-Formyltetrahydrofolate [cytoplasm] + 0.012747 phosphatidylethanolamine (dioctadec-11-enoyl, n-C18:1) [periplasm] + 0.234232 L-Aspartate [cytoplasm] + 7e-06 Molybdate [cytoplasm] + 0.024805 dTTP [cytoplasm] + 7e-06 molybdopterin cytosine dinucleotide [cytoplasm] + 0.000223 Heme O [cytoplasm] + 7e-06 molybdopterin guanine dinucleotide [cytoplasm] + 0.140101 UTP [cytoplasm] + 54.12 ATP [cytoplasm] + 0.411184 L-Valine [cytoplasm] + 0.000223 Menaquinol 8 [cytoplasm] + 0.000223 Adenosylcobalamin [cytoplasm] + 0.092056 L-Histidine [cytoplasm] + 0.000223 Pyridoxal 5'-phosphate [cytoplasm] + 0.282306 L-Isoleucine [cytoplasm] + 0.000116 bis-molybdopterin guanine dinucleotide [cytoplasm] + 0.18569 potassium [cytoplasm] + 0.004952 Chloride [cytoplasm] + 4.5e-05 Nicotinamide adenine dinucleotide - reduced [cytoplasm] + 0.000223 2-Demethylmenaquinol 8 [cytoplasm] + 0.000223 Enterochelin [cytoplasm] + 0.000223 Siroheme [cytoplasm] + 0.000223 Ubiquinol-8 [cytoplasm] + 0.000223 S-Adenosyl-L-methionine [cytoplasm] + 2.4e-05 Co2+ [cytoplasm] + 0.001787 Nicotinamide adenine dinucleotide [cytoplasm] + 0.437778 L-Leucine [cytoplasm] + 0.000112 Nicotinamide adenine dinucleotide phosphate [cytoplasm] + 0.255712 L-Glutamine [cytoplasm] + 0.000223 Flavin adenine dinucleotide oxidized [cytoplasm] + 0.000335 Nicotinamide adenine dinucleotide phosphate - reduced [cytoplasm] + 0.499149 L-Alanine [cytoplasm] + 0.025612 dCTP [cytoplasm] + 0.012379 Ammonium [cytoplasm] + 0.149336 L-Methionine [cytoplasm] + 0.255712 L-Glutamate [cytoplasm] + 0.004126 Sulfate [cytoplasm] + 0.006744 Spermidine [cytoplasm] + 0.006388 Fe2+ [cytoplasm] + 0.000223 5-Methyltetrahydrofolate [cytoplasm] + 0.024732 phosphatidylethanolamine (dihexadec-9enoyl, n-C16:1) [periplasm] + 0.007428 Fe3+ [cytoplasm] + 3e-06 lipoate (protein bound) [cytoplasm] + 0.246506 L-Threonine [cytoplasm] + 0.129799 CTP [cytoplasm] + 0.055234 L-Tryptophan [cytoplasm] + 0.008151 core oligosaccharide lipid A [extracellular] + 0.333448 L-Lysine [cytoplasm] + 0.595297 Glycine [cytoplasm] + 0.209684 L-Serine [cytoplasm] + 9.8e-05 Succinyl-CoA [cytoplasm] + 0.000223 5,6,7,8-Tetrahydrofolate [cytoplasm] + 0.031798 phosphatidylethanolamine (dihexadecanoyl, n-C16:0) [periplasm] + 0.025612 dGTP [cytoplasm] + 0.004892 Phosphatidylglycerol (dihexadecanoyl, n-C16:0) [periplasm] + 3.1e-05 Malonyl-CoA [cytoplasm] + 0.003805 Phosphatidylglycerol (dihexadec-9-enoyl, n-C16:1) [periplasm] + 0.000674 Cu2+ [cytoplasm] + 0.000248 [4Fe-4S] iron-sulfur cluster [cytoplasm] + 0.001961 Phosphatidylglycerol (dioctadec-11-enoyl, n-C18:1) [periplasm] + 0.133993 L-Tyrosine [cytoplasm] + 0.000307 nickel [cytoplasm] + 0.088988 L-Cysteine [cytoplasm] + 0.154187 Glycogen [cytoplasm] + 0.000168 Coenzyme A [cytoplasm] + 0.012366 phosphatidylethanolamine (dihexadecanoyl, n-C16:0) [cytoplasm] + 0.009618 phosphatidylethanolamine (dihexadec-9enoyl, n-C16:1) [cytoplasm] + 0.004957 phosphatidylethanolamine (dioctadec-11-enoyl, n-C18:1) [cytoplasm] + 0.024805 dATP [cytoplasm] + 0.005707 Phosphatidylglycerol (dihexadecanoyl, n-C16:0) [cytoplasm] + 2e-06 Biotin [cytoplasm] + 0.000279 Acetyl-CoA [cytoplasm] => 53.95 H+ [cytoplasm] + 53.9459 Phosphate [cytoplasm] + 53.95 ADP [cytoplasm] + 0.749831 Diphosphate [cytoplasm]

Biomass reaction E. coli biomass objective function (iJO1366) - core - with 53.95 GAM estimate: 0.000223 S-Adenosyl-L-methionine [cytoplasm] + 0.423162 L-Valine [cytoplasm] + 0.006715 Fe2+ [cytoplasm] + 0.137896 L-Tyrosine [cytoplasm] + 0.013013 Ammonium [cytoplasm] + 0.000223 10-Formyltetrahydrofolate [cytoplasm] + 2.5e-05 Co2+ [cytoplasm] + 0.054154 phosphatidylethanolamine (dihexadec-9enoyl, n-C16:1) [cytoplasm] + 0.133508 CTP [cytoplasm] + 0.513689 L-Alanine [cytoplasm] + 5.5e-05 Undecaprenyl diphosphate [cytoplasm] + 0.185265 L-Phenylalanine [cytoplasm] + 0.241055 L-Aspartate [cytoplasm] + 0.000341 Zinc [cytoplasm] + 0.195193 potassium [cytoplasm] + 7e-06 Molybdate [cytoplasm] + 0.000709 Cu2+ [cytoplasm] + 0.005205 Chloride [cytoplasm] + 0.000223 2-Octaprenyl-6-hydroxyphenol [cytoplasm] + 0.00026 [4Fe-4S] iron-sulfur cluster [cytoplasm] + 0.045946 phosphatidylethanolamine (dihexadecanoyl, n-C16:0) [periplasm] + 0.241055 L-Asparagine [cytoplasm] + 0.215096 GTP [cytoplasm] + 0.000447 Nicotinamide adenine dinucleotide phosphate [cytoplasm] + 0.26316 L-Glutamine [cytoplasm] + 0.000323 nickel [cytoplasm] + 0.000223 Flavin adenine dinucleotide oxidized [cytoplasm] + 0.144104 UTP [cytoplasm] + 0.027017 dCTP [cytoplasm] + 54.1248 ATP [cytoplasm] + 0.000223 5,6,7,8-Tetrahydrofolate [cytoplasm] + 0.001831 Nicotinamide adenine dinucleotide [cytoplasm] + 0.005205 Calcium [cytoplasm] + 0.26316 L-Glutamate [cytoplasm] + 0.004338 Sulfate [cytoplasm] + 0.027017 dGTP [cytoplasm] + 2.6e-05 [2Fe-2S] iron-sulfur cluster [cytoplasm] + 0.000223 5,10-Methylenetetrahydrofolate [cytoplasm] + 0.094738 L-Histidine [cytoplasm] + 0.000576 Coenzyme A [cytoplasm] + 0.017868 phosphatidylethanolamine (dihexadecanoyl, n-C16:0) [cytoplasm] + 0.008675 magnesium [cytoplasm] + 48.6015 H2O [cytoplasm] + 0.000223 Pyridoxal 5'-phosphate [cytoplasm] + 0.007808 Fe3+ [cytoplasm] + 0.000223 Thiamine diphosphate [cytoplasm] + 0.09158 L-Cysteine [cytoplasm] + 0.295792 L-Arginine [cytoplasm] + 0.02106 phosphatidylethanolamine (dihexadec-9enoyl, n-C16:1) [periplasm] + 0.221055 L-Proline [cytoplasm] + 0.026166 dTTP [cytoplasm] + 0.000122 bis-molybdopterin guanine dinucleotide [cytoplasm] + 0.000223 Siroheme [cytoplasm] + 0.215792 L-Serine [cytoplasm] + 0.153686 L-Methionine [cytoplasm] + 0.013894 two disacharide linked murein units, pentapeptide crosslinked tetrapeptide (A2pm->D-ala) (middle of chain) [periplasm] + 0.056843 L-Tryptophan [cytoplasm] + 0.000223 Protoheme [cytoplasm] + 0.450531 L-Leucine [cytoplasm] + 0.343161 L-Lysine [cytoplasm] + 0.000223 Riboflavin [cytoplasm] + 0.000691 Mn2+ [cytoplasm] + 0.290529 L-Isoleucine [cytoplasm] + 0.026166 dATP [cytoplasm] + 2e-06 Biotin [cytoplasm] + 0.612638 Glycine [cytoplasm] + 0.253687 L-Threonine [cytoplasm] + 0.019456 KDO(2)-lipid IV(A) [extracellular] => 53.95 H+ [cytoplasm] + 53.9457 Phosphate [cytoplasm] + 53.95 ADP [cytoplasm] + 0.773903 Diphosphate [cytoplasm]